One subsystem of iCbes, Genome-scale metabolic model of Cladicellulosiruptor bescii (zhanglab/GEM-iCbes), a genome-scale metabolic model of an organism or community that the file does not name: 4 reactions and 4 genes.

1. glutamate racemase, EC 5.1.1.3
   L-Glutamate <=> D-Glutamate  (cytosol)
   Genes: Athe_2038

2. UDP-N-acetylmuramoyl-L-alanine:D-glutamate ligase(ADP-forming), EC 6.3.2.9
   ATP + D-Glutamate + UDP-N-acetylmuramoyl-L-alanine <=> ADP + Orthophosphate + H+ + UDP-N-acetylmuramoyl-L-alanyl-D-glutamate  (cytosol)
   Genes: Athe_0776

3. D-Glutamine amidohydrolase, EC 3.5.1.2, 3.5.1.35, 3.5.1.38
   H2O + D-Glutamine => Ammonia + H+ + D-Glutamate  (cytosol)
   Genes: Athe_1450

4. UDP-N-acetylmuramate:L-alanine ligase (ADP-forming), EC 6.3.2.8
   ATP + L-Alanine + UDP-N-acetylmuramate <=> ADP + Orthophosphate + H+ + UDP-N-acetylmuramoyl-L-alanine  (cytosol)
   Genes: Athe_2401

Subsystem: "D-Glutamine and D-glutamate metabolism"